One subsystem of SRR9222331.asm1 (Gibbons-Lab/2021_microbiome_course_data), a genome-scale metabolic model of an organism or community that the file does not name: 20 reactions and 24 genes.
The model file names no subsystems; reactions are grouped by the subsystem or pathway that their identifiers have in BiGG, VMH, KEGG or MetaCyc, so a group may be only a fragment of its pathway.

1. 4-(cytidine 5'-diphospho)-2-C-methyl-D-erythritol kinase
   4-(cytidine 5'-diphospho)-2-C-methyl-D-erythritol + ATP → 2-phospho-4-(cytidine 5'-diphospho)-2-C-methyl-D-erythritol + ADP + H+  (cytosol)
   Genes: k79_129_67

2. Dephospho-CoA kinase
   ATP + Dephospho-CoA → ADP + Coenzyme A + H+  (cytosol)
   Genes: k79_74_56

3. GTP cyclohydrolase II
   GTP + 3 H2O → 2 5 Diamino 6 hydroxy 4 5 phosphoribosylamino pyrimidine + Formate + 2 H+ + Diphosphate  (cytosol)

4. ATP:GTP 3'-diphosphotransferase, EC 2.7.6.5
   ATP + GTP → AMP + Guanosine 3'-diphosphate 5'-triphosphate + H+  (cytosol)
   Genes: k79_101_35 or k79_14_3

5. 6-hydroxymethyl-dihydropterin pyrophosphokinase
   6-hydroxymethyl dihydropterin + ATP → 6-hydroxymethyl-dihydropterin pyrophosphate + AMP + H+  (cytosol)
   Genes: k79_43_57

6. NAD kinase
   ATP + Nicotinamide adenine dinucleotide → ADP + Nicotinamide adenine dinucleotide phosphate + H+  (cytosol)
   Genes: k79_14_2

7. Nicotinamide ribonucleotide phosphohydrolase
   H2O + NMN → Phosphate + N Ribosylnicotinamide  (cytosol)
   Genes: k79_75_11

8. Purine-nucleoside phosphorylase
   Phosphate + N Ribosylnicotinamide ⇌ Nicotinamide + Alpha-D-Ribose 1-phosphate + H+  (cytosol)
   Genes: k79_96_134

9. Nucleotide phosphatase
   Nicotinate D-ribonucleoside + Phosphate ⇌ Nicotinate + Alpha-D-Ribose 1-phosphate + H+  (cytosol)
   Genes: k79_96_134

10. Phosphopantothenate-cysteine ligase
   D-4'-Phosphopantothenate + CTP + L-Cysteine → N-((R)-4-Phosphopantothenoyl)-L-cysteine + CMP + Diphosphate + H+  (cytosol)
   Genes: k79_53_26

11. Pyridoxal kinase
   ATP + Pyridoxal → ADP + Pyridoxal 5'-phosphate + H+  (cytosol)
   Genes: k79_121_23

12. Riboflavin kinase
   ATP + Riboflavin C17H20N4O6 → ADP + FMN C17H19N4O9P + H+  (cytosol)
   Genes: k79_55_27

13. FMN adenylyltransferase
   ATP + FMN C17H19N4O9P + H+ → Flavin adenine dinucleotide oxidized + Diphosphate  (cytosol)
   Genes: k79_55_27

14. Riboflavin synthase
   4-(1-D-Ribitylamino)-5-aminouracil + 3,4-dihydroxy-2-butanone 4-phosphate → 6,7-Dimethyl-8-(1-D-ribityl)lumazine + 2 H2O + Phosphate  (cytosol)

15. Staphyloferrin A Mediated Iron Acquisition
   Fe2+ + Staphyloferrin A ⇌ Iron bound extracellular staphyloferrin A  (extracellular space)
   Genes: k79_70_148 and k79_70_150 and k79_70_151

16. Staphyloferrin B Mediated Iron Acquisition
   Fe2+ + Staphyloferrin B ⇌ Iron bound extracellular staphyloferrin B  (extracellular space)
   Genes: k79_70_148 and k79_70_150 and k79_70_151

17. Superoxide dismutase
   2 Superoxide anion + 2 H+ → Hydrogen peroxide + O2  (cytosol)
   Genes: k79_111_58

18. Hydrogen peroxide reductase (thioredoxin), EC 1.11.1.15, 1.11.1.16
   Hydrogen peroxide + Reduced thioredoxin → 2 H2O + Oxidized thioredoxin  (cytosol)
   Genes: k79_111_120 or k79_27_23 or k79_44_1 or k79_6_19 or k79_89_9 or (k79_111_120 and k79_27_23) or (k79_111_120 and k79_44_1) or (k79_27_23 and k79_44_1) or (k79_27_23 and k79_62_31) or (k79_44_1 and k79_4_19) or (k79_44_1 and k79_89_9) or (k79_62_31 and k79_89_9) or (k79_111_120 and k79_27_23 and k79_44_1) or (k79_111_120 and k79_27_23 and k79_6_19) or (k79_27_23 and k79_44_1 and k79_4_19)

19. Thiazole phosphate synthesis
   ATP + L-Cysteine + 1-deoxy-D-xylulose 5-phosphate + L-Tyrosine → 4-Hydroxy-benzyl alcohol + 4-Methyl-5-(2-phosphoethyl)-thiazole + L-Alanine + AMP + CO2 + H2O + Diphosphate + H+  (cytosol)
   Genes: k79_110_34

20. Uroporphyrinogen methyltransferase
   2 S-Adenosyl-L-methionine + Uroporphyrinogen III → 2 S-Adenosyl-L-homocysteine + Dihydrosirohydrochlorin + H+  (cytosol)
   Genes: k79_41_5

Genes: k79_129_67, k79_74_56, k79_55_27, k79_101_35, k79_14_3, k79_43_57, k79_14_2, k79_75_11, k79_96_134, k79_53_26, k79_121_23, k79_70_148, k79_70_150, k79_70_151, k79_111_58, k79_111_120, k79_27_23, k79_44_1, k79_6_19, k79_89_9, k79_62_31, k79_4_19, k79_110_34, k79_41_5

Subsystem: Cofactor and Prosthetic Group Metabolism